One subsystem of cv_C_griseus (natJimenez/eukaryo_methods), a genome-scale metabolic model of an organism or community that the file does not name: 6 reactions and 6 genes.
The model file names no subsystems; reactions are grouped by the subsystem or pathway that their identifiers have in BiGG, VMH, KEGG or MetaCyc, so a group may be only a fragment of its pathway.

- D-Glucose 1-phosphate + H+ + UTP => Diphosphate + UDPglucose in the cytosol. UTP-glucose-1-phosphate uridylyltransferase (irreversible) (EC 2.7.7.64, 2.7.7.9), encoded by EGV97797_1 or EGW00123_1 or EGW00357_1.
- ATP + D-Ribulose => ADP + H+ + D-Ribulose 5-phosphate in the cytosol. D-ribulokinase (D-ribulose) (EC 2.7.1.16, 2.7.1.47), encoded by EGW10537_1.
- ATP + L-Ribulose => ADP + H+ + L-Ribulose 5-phosphate in the cytosol. L-ribulokinase (L-ribulose) (EC 2.7.1.16), no gene assigned.
- L-Ribulose 5-phosphate <=> D-Xylulose 5-phosphate in the cytosol. L-ribulose-phosphate 4-epimerase (EC 5.1.3.4), encoded by EGW14667_1.
- D-Xylose <=> D-Xylulose in the cytosol. Xylose isomerase (EC 5.3.1.5), no gene assigned.
- ATP + D-Xylulose => ADP + H+ + D-Xylulose 5-phosphate in the cytosol. Xylulokinase (EC 2.7.1.17), encoded by EGW00829_1.

Subsystem: Pentose and glucuronate interconversions